# Folate biosynthesis - Mucilaginibacter sp. 21P
KEGG pathway mug00790
Organism: Mucilaginibacter sp. 21P (Prokaryotes > Bacteria > Bacteroidota > Mucilaginibacter)
Derived from the reference map by orthology, which does not show that the pathway is active here.
Only part of this genome's gene assignments is listed here.
Class: Metabolism > Metabolism of cofactors and vitamins

[Tetrahydrofolate biosynthesis, GTP => THF (module M00126, partly present)]
1. GTP => Formamidopyrimidine nucleoside triphosphate. GTP + H2O <=> Formamidopyrimidine nucleoside triphosphate (R00428, EC 3.5.4.16). Catalysed by GTP cyclohydrolase IA: folE (INP83_03370).
2. Formamidopyrimidine nucleoside triphosphate => 2,5-Diaminopyrimidine nucleoside triphosphate. Formamidopyrimidine nucleoside triphosphate + H2O <=> 2,5-Diaminopyrimidine nucleoside triphosphate + Formate (R05046, EC 3.5.4.16). Catalysed by GTP cyclohydrolase IA: folE.
3. 2,5-Diaminopyrimidine nucleoside triphosphate <=> 2,5-Diamino-6-(5'-triphosphoryl-3',4'-trihydroxy-2'-oxopentyl)-amino-4-oxopyrimidine (R05048, EC 3.5.4.16). Catalysed by GTP cyclohydrolase IA: folE.
4. 2,5-Diamino-6-(5'-triphosphoryl-3',4'-trihydroxy-2'-oxopentyl)-amino-4-oxopyrimidine => 7,8-Dihydroneopterin 3'-triphosphate. 7,8-Dihydroneopterin 3'-triphosphate + H2O <=> 2,5-Diamino-6-(5'-triphosphoryl-3',4'-trihydroxy-2'-oxopentyl)-amino-4-oxopyrimidine (R04639, EC 3.5.4.16). Catalysed by GTP cyclohydrolase IA: folE.
5. 7,8-Dihydroneopterin 3'-triphosphate => Dihydroneopterin phosphate. Reaction R04638.
6. Dihydroneopterin phosphate => 7,8-Dihydroneopterin. Reaction R04621.
* Alternative to steps 5-6: 7,8-Dihydroneopterin 3'-triphosphate => 7,8-Dihydroneopterin. 7,8-Dihydroneopterin 3'-triphosphate + 3 H2O <=> 7,8-Dihydroneopterin + 3 Orthophosphate (R04620, EC 3.1.3.1). Catalysed by alkaline phosphatase: INP83_19715.
7. 7,8-Dihydroneopterin => 6-(Hydroxymethyl)-7,8-dihydropterin. 7,8-Dihydroneopterin <=> Glycolaldehyde + 6-(Hydroxymethyl)-7,8-dihydropterin (R03504, EC 4.1.2.25). Catalysed by 7,8-dihydroneopterin aldolase/epimerase/oxygenase: folB (INP83_14140).
8. 6-(Hydroxymethyl)-7,8-dihydropterin => 6-Hydroxymethyl-7,8-dihydropterin diphosphate. ATP + 6-(Hydroxymethyl)-7,8-dihydropterin <=> AMP + 6-Hydroxymethyl-7,8-dihydropterin diphosphate (R03503, EC 2.7.6.3). Catalysed by 2-amino-4-hydroxy-6-hydroxymethyldihydropteridine diphosphokinase: folK (INP83_09880).
9. From the product of step 7: 6-(Hydroxymethyl)-7,8-dihydropterin => Dihydropteroate. 6-(Hydroxymethyl)-7,8-dihydropterin + 4-Aminobenzoate <=> Dihydropteroate + H2O (R03066, EC 2.5.1.15). Catalysed by dihydropteroate synthase: folP (INP83_20910).
10. From the product of step 8: 6-Hydroxymethyl-7,8-dihydropterin diphosphate => Dihydropteroate. 6-Hydroxymethyl-7,8-dihydropterin diphosphate + 4-Aminobenzoate <=> Diphosphate + Dihydropteroate (R03067, EC 2.5.1.15). Catalysed by dihydropteroate synthase: folP.
11. Dihydropteroate => Dihydrofolate. Reaction R02237.
12. Dihydrofolate <=> Tetrahydrofolate. Reaction R00936 or R00939.

[Further reactions]
* 7,8-Dihydroneopterin 3'-triphosphate => 6-Carboxy-5,6,7,8-tetrahydropterin. 7,8-Dihydroneopterin 3'-triphosphate + H2O <=> 6-Carboxy-5,6,7,8-tetrahydropterin + Acetaldehyde + Triphosphate (R09959, EC 4.1.2.50). Catalysed by 6-pyruvoyltetrahydropterin/6-carboxytetrahydropterin synthase: INP83_03375.
* 7,8-Dihydroneopterin 3'-triphosphate => 6-Pyruvoyltetrahydropterin. 7,8-Dihydroneopterin 3'-triphosphate <=> 6-Pyruvoyltetrahydropterin + Triphosphate (R04286, EC 4.2.3.12). Catalysed by 6-pyruvoyltetrahydropterin/6-carboxytetrahydropterin synthase: INP83_03375.
* GTP => (8S)-3',8-Cyclo-7,8-dihydroguanosine 5'-triphosphate. GTP + S-Adenosyl-L-methionine + Reduced acceptor <=> (8S)-3',8-Cyclo-7,8-dihydroguanosine 5'-triphosphate + 5'-Deoxyadenosine + L-Methionine + Acceptor (R09394, EC 4.1.99.22). Catalysed by GTP 3',8-cyclase: moaA (INP83_02330).
* 7,8-Dihydroneopterin => 7,8-Dihydroxanthopterin. 7,8-Dihydroneopterin + Oxygen <=> 7,8-Dihydroxanthopterin + Formate + Glycolaldehyde (R11037, EC 1.13.11.81). Catalysed by 7,8-dihydroneopterin aldolase/epimerase/oxygenase: folB.
* 7,8-Dihydroneopterin <=> 7,8-Dihydromonapterin (R11073, EC 5.1.99.8). Catalysed by 7,8-dihydroneopterin aldolase/epimerase/oxygenase: folB.
